Amino sugar and nucleotide sugar metabolism in Saccharomyces cerevisiae S288C
Subsystem of Model Exported from COBRA Toolbox (hongzhonglu/yeast_GEM_multi_omics_analysis), a genome-scale metabolic model of Saccharomyces cerevisiae S288C. It holds 5 reactions and 8 genes.

1. chitin synthase
   UDP-N-acetyl-alpha-D-glucosamine -> chitin + H+ + UDP  (cytoplasm)
   Genes: CHS3 [YBR023C] or CHS2 [YBR038W] or CHS1 [YNL192W]

2. [1,4-(N-Acetyl-beta-D-glucosaminyl)]n glycanohydrolase
   chitin + H2O <-> N-Acetyl-D-glucosamine  (cytoplasm)
   Genes: CTS2 [YDR371W] or CTS1 [YLR286C]
   Note: added after new annotation (PR #142)

3. glucosamine-6-phosphate deaminase
   alpha-D-glucosamine 6-phosphate + H2O -> ammonium + D-fructose 6-phosphate  (cytoplasm)

4. NADH:ferricytochrome-b5 oxidoreductase
   NADH + 2 Ferricytochrome b5 <-> H+ + NAD + 2 Ferrocytochrome b5  (cytoplasm)
   Genes: CBR1 [YIL043C] or PGA3 [YML125C]
   Note: added after new annotation (PR #142)

5. NADH-cytochrome b5 reductase 1 (EC 1.6.2.2) (Microsomal cytochrome b reductase) (P35)
   NADH + 2 Ferricytochrome b5 <-> H+ + NAD + 2 Ferrocytochrome b5  (cytoplasm)
   Genes: CBR1 [YIL043C] or MCR1 [YKL150W] or PGA3 [YML125C]
   Note: added after new annotation (PR #142)